Eubacterium rectale ATCC 33656 (cgj-tang/MAMBO_MCMC_run): Fatty acid activation
Organism: Agathobacter rectalis ATCC 33656
4 reactions and 2 genes.
The model file names no subsystems; reactions are grouped by the subsystem or pathway that their identifiers have in BiGG, VMH, KEGG or MetaCyc, so a group may be only a fragment of its pathway.

- ATP + Coenzyme A + Hexadecanoate (n-C16:0) <-> AMP + Palmitoyl-CoA (n-C16:0CoA) + Diphosphate in the cytosol. fatty-acid--CoA ligase (hexadecanoate) (EC 6.2.1.3), encoded by 515619.16.peg.2433 or 515619.16.peg.929.
- ATP + Coenzyme A + Hexadecenoate (n-C16:1) <-> AMP + Hexadecenoyl-CoA (n-C16:1CoA) + Diphosphate in the cytosol. fatty-acid--CoA ligase (hexadecenoate) (EC 3.1.2.14), encoded by 515619.16.peg.2433 or 515619.16.peg.929.
- ATP + Coenzyme A + octadecanoate (n-C18:0) <-> AMP + Diphosphate + Stearoyl-CoA (n-C18:0CoA) in the cytosol. fatty-acid--CoA ligase (octadecanoate) (EC 6.2.1.3), encoded by 515619.16.peg.2433 or 515619.16.peg.929.
- ATP + Coenzyme A + octadecenoate (n-C18:1) <-> AMP + Octadecenoyl-CoA (n-C18:1CoA) + Diphosphate in the cytosol. fatty-acid--CoA ligase (octadecenoate) (EC 6.2.1.3), encoded by 515619.16.peg.2433 or 515619.16.peg.929.